iPC815 (pascalaldo/bigg_models_data): Inorganic Ion Transport and Metabolism
Organism: an organism or community that the file does not name
54 reactions and 42 genes.
The model file names no subsystems; reactions are grouped by the subsystem or pathway that their identifiers have in BiGG, VMH, KEGG or MetaCyc, so a group may be only a fragment of its pathway.

- Arsenate + 2 (reduced) Glutathione => arsenite + Oxidized glutathione + H2O in the cytosol. arsenate reductase (EC 1.20.4.1), encoded by YPO3070.
- Calcium [cytosol] + H+ [periplasm] => Calcium [periplasm] + H+ [cytosol]. calcium (Ca+2) transport out via proton antiport (periplasm), encoded by YPO1958.
- Calcium [cytosol] + Sodium [periplasm] <=> Calcium [periplasm] + Sodium [cytosol]. calcium / sodium antiporter (1:1), encoded by YPO3576.
- ATP [cytosol] + Cadmium [cytosol] + H2O [cytosol] => ADP [cytosol] + Cadmium [periplasm] + H+ [cytosol] + Phosphate [cytosol]. Cadmium (Cd+2) ABC transporter (periplasm) (EC 3.6.3.3, 3.6.3.46), encoded by YPO3820.
- Cadmium [cytosol] + H+ [periplasm] => Cadmium [periplasm] + H+ [cytosol]. cadmium (Cd+2) transport out via proton antiport (periplasm), encoded by YPO1129.
- 2 Chloride [periplasm] + H+ [cytosol] => 2 Chloride [cytosol] + H+ [periplasm]. chloride transport out via proton antiport (2:1) (periplasm), encoded by YPO3388.
- ATP [cytosol] + Cu+ [cytosol] + H2O [cytosol] => ADP [cytosol] + Cu+ [periplasm] + H+ [cytosol] + Phosphate [cytosol]. Copper (Cu +1) ABC transporter (periplasm) (EC 3.6.3.54), encoded by YPO3820.
- ATP [cytosol] + Cu2+ [cytosol] + H2O [cytosol] => ADP [cytosol] + Cu2+ [periplasm] + H+ [cytosol] + Phosphate [cytosol]. Copper (Cu+2) ABC transporter (periplasm) (EC 3.6.3, 3.6.3.4), encoded by YPO3820.
- Reduced FMN + Isethionic acid + O2 => Flavin mononucleotide + Glycolaldehyde + H2O + H+ + Sulfite in the cytosol. FMNH2-dependent monooxygenase (EC 1.14.14.5), encoded by YPO3625.
- Reduced FMN + methanesulfonate + O2 => Formaldehyde + Flavin mononucleotide + H2O + H+ + Sulfite in the cytosol. FMNH2-dependent monooxygenase (methanesulfonate) (EC 1.14.14.34, 1.14.14.5, 1.14.14.), encoded by YPO3625.
- ethanesulfonate + Reduced FMN + O2 => acetaldehyde + Flavin mononucleotide + H2O + H+ + Sulfite in the cytosol. FMNH2-dependent monooxygenase (ethanesulfonate), encoded by YPO3625.
- butanesulfonate + Reduced FMN + O2 => Butanal + Flavin mononucleotide + H2O + H+ + Sulfite in the cytosol. FMNH2-dependent monooxygenase (butanesulfonate) (EC 1.14.14.5), encoded by YPO3625.
- Reduced FMN + O2 + sulfoacetate => Flavin mononucleotide + Glyoxylate + H2O + H+ + Sulfite in the cytosol. FMNH2-dependent monooxygenase (sulfoacetate), encoded by YPO3625.
- ATP [cytosol] + Fe(III)dicitrate [periplasm] + H2O [cytosol] => ADP [cytosol] + 2 Citrate [cytosol] + Fe3+ [cytosol] + H+ [cytosol] + Phosphate [cytosol]. iron transport from ferric-dicitrate via ABC system (periplasm), encoded by YPO3391 and YPO3390 and YPO3392.
- ATP [cytosol] + ferric 2;3-dihydroxybenzoylserine [periplasm] + H2O [cytosol] => ADP [cytosol] + ferric 2;3-dihydroxybenzoylserine [cytosol] + H+ [cytosol] + Phosphate [cytosol]. ferric 2;3-dihydroxybenzoylserine transport via ABC system (periplasm), no gene assigned.
- ATP [cytosol] + Fe(III)hydroxamate [periplasm] + H2O [cytosol] => ADP [cytosol] + Fe(III)hydroxamate [cytosol] + H+ [cytosol] + Phosphate [cytosol]. ferric-dicitrate transport via ABC system (periplasm), no gene assigned.
- ATP [cytosol] + Ferrichrome [periplasm] + H2O [cytosol] => ADP [cytosol] + Ferrichrome [cytosol] + H+ [cytosol] + Phosphate [cytosol]. ferrichrome transport via ABC system (periplasm) (EC 3.6.3.34), no gene assigned.
- ATP [cytosol] + Fe-enterobactin [periplasm] + H2O [cytosol] => ADP [cytosol] + Fe-enterobactin [cytosol] + H+ [cytosol] + Phosphate [cytosol]. Fe-enterobactin transport via ABC system (periplasm) (EC 3.6.3.34), no gene assigned.
- ATP [cytosol] + H2O [cytosol] + Hg2+ [cytosol] => ADP [cytosol] + H+ [cytosol] + Hg2+ [periplasm] + Phosphate [cytosol]. Mercury (Hg+2) ABC transporter (periplasm), encoded by YPO3820.
- magnesium [periplasm] => magnesium [cytosol]. magnesium (+2) transport in via diffusion, encoded by YPO3837.
- ATP [cytosol] + H2O [cytosol] + magnesium [periplasm] => ADP [cytosol] + H+ [cytosol] + magnesium [cytosol] + Phosphate [cytosol]. Magnesium (Mg+2) ABC transporter (ubtake; periplasm) (EC 3.6.3.2), encoded by YPO1661.
- H+ [periplasm] + Mn2+ [cytosol] => H+ [cytosol] + Mn2+ [periplasm]. manganese (Mn+2) transport out via proton antiport (periplasm), encoded by YPO1129.
- ATP [cytosol] + H2O [cytosol] + Molybdate [periplasm] => ADP [cytosol] + H+ [cytosol] + Molybdate [cytosol] + Phosphate [cytosol]. molybdate transport via ABC system (periplasm) (EC 3.6.3.29), encoded by (YPO1145 and YPO1146 and YPO1147) or (YPO3012 and YPO3014 and YPO3013 and YPO3015) or (YPO3012 and YPO3014 and YPO3013).
- Nitrous oxide [periplasm] <=> Nitrous oxide [cytosol]. nitrious oxide transport (diffusion), no gene assigned.
- 3 H+ [periplasm] + 2 Sodium [cytosol] => 3 H+ [cytosol] + 2 Sodium [periplasm]. sodium proton antiporter (H:NA is 1.5) (periplasm), encoded by YPO2142.
- 2 H+ [periplasm] + Sodium [cytosol] => 2 H+ [cytosol] + Sodium [periplasm]. sodium proton antiporter (H:NA is 2) (periplasm), encoded by YPO0470.
- H+ [periplasm] + Sodium [cytosol] => H+ [cytosol] + Sodium [periplasm]. sodium transport out via proton antiport (cytoplasm to periplasm), encoded by YPO4048 or YPO1958.
- Ammonium [periplasm] <=> Ammonium [cytosol]. ammonia reversible transport (periplasm), encoded by YPO3142.
- H+ [periplasm] + Nitrite [periplasm] <=> H+ [cytosol] + Nitrite [cytosol]. nitrite transport in via proton symport; reversible (periplasm), encoded by YPO0159.
- Nitric oxide [periplasm] <=> Nitric oxide [cytosol]. NO transport (diffusion), no gene assigned.
- O2 [periplasm] <=> O2 [cytosol]. o2 transport via diffusion (periplasm), no gene assigned.
- H+ [periplasm] + Phosphate [periplasm] <=> H+ [cytosol] + Phosphate [cytosol]. phosphate reversible transport via symport (periplasm), encoded by YPO3967.
- ATP [cytosol] + H2O [cytosol] + Phosphate [periplasm] => ADP [cytosol] + H+ [cytosol] + 2 Phosphate [cytosol]. phosphate transport via ABC system (uptake; periplasm) (EC 3.6.3.27), encoded by YPO4115 and YPO4114 and YPO4116 and YPO4117.
- sulfur dioxide [periplasm] <=> sulfur dioxide [cytosol]. SO2 transport via diffusion (periplasm), no gene assigned.
- ATP [cytosol] + H2O [cytosol] + Sulfate [periplasm] => ADP [cytosol] + H+ [cytosol] + Phosphate [cytosol] + Sulfate [cytosol]. sulfate transport via ABC system (periplasm) (EC 3.6.3.25), encoded by (YPO3012 and YPO3014 and YPO3013) or (YPO1145 and YPO1146 and YPO1147) or (YPO3012 and YPO3014 and YPO3013 and YPO3015).
- ATP [cytosol] + H2O [cytosol] + Thiosulfate [periplasm] => ADP [cytosol] + H+ [cytosol] + Phosphate [cytosol] + Thiosulfate [cytosol]. thiosulfate transport via ABC system (periplasm) (EC 3.6.3.25), encoded by (YPO3012 and YPO3014 and YPO3013) or (YPO3012 and YPO3014 and YPO3013 and YPO3015).
- ATP [cytosol] + H2O [cytosol] + tungstate [periplasm] => ADP [cytosol] + H+ [cytosol] + Phosphate [cytosol] + tungstate [cytosol]. tungstate transport via ABC system (periplasm) (EC 3.6.3.55), encoded by YPO1145 and YPO1146 and YPO1147.
- ATP [cytosol] + Co2+ [cytosol] + H2O [cytosol] => ADP [cytosol] + Co2+ [periplasm] + H+ [cytosol] + Phosphate [cytosol]. Cobalt (Co+2) ABC transporter (periplasm), encoded by YPO3820.
- Co2+ [periplasm] => Co2+ [cytosol]. cobalt transport in via permease (no H+), encoded by YPO3837.
- Co2+ [cytosol] + H+ [periplasm] => Co2+ [periplasm] + H+ [cytosol]. cobalt (Co+2) transport out via proton antiport (periplasm), encoded by YPO1129.
- ATP [cytosol] + Fe2+ [periplasm] + H2O [cytosol] => ADP [cytosol] + Fe2+ [cytosol] + H+ [cytosol] + Phosphate [cytosol]. iron (II) transport via ABC system (periplasm), encoded by YPO0132.
- Fe2+ [cytosol] + H+ [periplasm] => Fe2+ [periplasm] + H+ [cytosol]. iron (Fe+2) transport out via proton antiport (periplasm), no gene assigned.
- Fe2+ [periplasm] + H+ [periplasm] => Fe2+ [cytosol] + H+ [cytosol]. iron (II) transport in via proton symport (periplasm), encoded by YPO2982.
- Fe2+ [periplasm] => Fe2+ [cytosol]. iron (+2) transport in via permease (no H+), no gene assigned.
- ATP [cytosol] + H2O [cytosol] + potassium [periplasm] => ADP [cytosol] + H+ [cytosol] + potassium [cytosol] + Phosphate [cytosol]. Potassium ABC transporter (periplasm) (EC 3.6.3.10, 3.6.3.12), encoded by YPO2692 and YPO2691 and YPO2690.
- H+ [periplasm] + potassium [cytosol] => H+ [cytosol] + potassium [periplasm]. potassium transport out via proton antiport (periplasm), encoded by YPO1958 or YPO4048 or YPO3094.
- H+ [periplasm] + potassium [periplasm] => H+ [cytosol] + potassium [cytosol]. potassium transport in via proton symport (periplasm), encoded by YPO2675 or YPO0239 or YPO0006 or (YPO0239 and YPO3762).
- ATP [cytosol] + H2O [cytosol] + nickel [cytosol] => ADP [cytosol] + H+ [cytosol] + nickel [periplasm] + Phosphate [cytosol]. Nickle (Ni+2) ABC transporter (periplasm) (EC 3.6.3.24), encoded by YPO3820.
- nickel [periplasm] => nickel [cytosol]. nickel (+2) transport in via permease (no H+), encoded by YPO3837.
- H+ [periplasm] + nickel [cytosol] => H+ [cytosol] + nickel [periplasm]. nickle (Ni+2) transport out via proton antiport (periplasm), encoded by YPO1129.
- ATP [cytosol] + H2O [cytosol] + nickel [periplasm] => ADP [cytosol] + H+ [cytosol] + nickel [cytosol] + Phosphate [cytosol]. nickel transport via ABC system (uptake; periplasm) (EC 3.6.3.24), encoded by YPO1661.
- ATP [cytosol] + H2O [cytosol] + Zinc [cytosol] => ADP [cytosol] + H+ [cytosol] + Phosphate [cytosol] + Zinc [periplasm]. Zinc (Zn+2) ABC transporter (periplasm) (EC 3.6.3.5), encoded by YPO3820.
- ATP [cytosol] + H2O [cytosol] + Zinc [periplasm] => ADP [cytosol] + H+ [cytosol] + Phosphate [cytosol] + Zinc [cytosol]. zinc (Zn+2) transport via ABC system (periplasm) (EC 3.6.3.5), encoded by YPO2061 and YPO2059 and YPO2060.
- H+ [periplasm] + Zinc [cytosol] => H+ [cytosol] + Zinc [periplasm]. zinc (Zn+2) transport out via proton antiport (periplasm), encoded by YPO1129.

Genes: YPO3070, YPO1958, YPO3576, YPO3820, YPO1129, YPO3388, YPO3837, YPO3625, YPO0132, YPO2982, YPO3391, YPO3390, YPO3392, YPO2692, YPO2691, YPO2690, YPO2675, YPO0239, YPO0006, YPO3762, YPO4048, YPO3094, YPO1661, YPO1145, YPO1146, YPO1147, YPO3012, YPO3014, YPO3013, YPO3015, YPO2142, YPO0470, YPO3142, YPO0159, YPO3967, YPO4115, YPO4114, YPO4116, YPO4117, YPO2061, YPO2059, YPO2060